Pyruvate metabolism in Faecalibacterium prausnitzii
Subsystem of Faecalibacterium_prausnitzii_SL3_3_fna_assembly_RAST_fbamodel_SEED_model (hzauzqy/Exogenous-Nutrients), a genome-scale metabolic model of Faecalibacterium prausnitzii. It holds 8 reactions and 11 genes.
The model file names no subsystems; reactions are grouped by the subsystem or pathway that their identifiers have in BiGG, VMH, KEGG or MetaCyc, so a group may be only a fragment of its pathway.

- H+ + Oxaloacetate => Pyruvate + CO2 in the cytosol_0. oxaloacetate carboxy lyase pyruvate forming (EC 1.1.1.38, 1.1.1.40, 4.1.1.112), encoded by COBRAProtein46 or COBRAProtein45 or COBRAProtein47 or COBRAProtein48.
- ATP + Pyruvate + Phosphate => PPi + 2 H+ + AMP + Phosphoenolpyruvate in the cytosol_0. ATP pyruvate phosphate phosphotransferase (EC 2.7.9.1), encoded by COBRAProtein81.
- CoA + Pyruvate => Acetyl-CoA + Formate in the cytosol_0. Acetyl-CoA:formate C-acetyltransferase (EC 2.3.1.54), encoded by COBRAProtein49.
- L-Lactate + 2 Cytochrome c3+ <=> 2 H+ + Pyruvate + 2 Cytochrome c2+ in the cytosol_0. (S)-Lactate:ferricytochrome-c 2-oxidoreductase (EC 1.1.2.3), encoded by COBRAProtein25.
- NADP + L-Malate => Pyruvate + CO2 + NADPH in the cytosol_0. (S)-Malate:NADP+ oxidoreductase(oxaloacetate-decarboxylating) (EC 1.1.1.40), encoded by COBRAProtein92.
- H2O + (R)-S-Lactoylglutathione => H+ + D-Lactate + GSH in the cytosol_0. S Lactoylglutathione hydrolase (EC 3.1.2.6), encoded by COBRAProtein116.
- NAD + D-Lactaldehyde <=> H+ + NADH + 2-Oxopropanal in the cytosol_0. Lactaldehyde NAD plus oxidoreductase (EC 1.1.1.21, 1.1.1.78, 1.1.1.79), encoded by COBRAProtein43 or COBRAProtein43.
- H2O + Acetylphosphate => H+ + Phosphate + Acetate in the cytosol_0. Acetyl phosphate phosphohydrolase (EC 3.6.1.7), encoded by COBRAProtein497.